AGORA2 Escherichia coli 180200: Phenylalanine metabolism
Organism: Escherichia coli 180200
35 reactions and 41 genes.

reaction | equation | compartment | EC | gene rule | PMID
3-hydroxycinnamate hydroxylase | 3-hydroxycinnamic acid + H+ + NADH + O2 => 2,3-dihydroxicinnamic acid + H2O + NAD+ | cytosol | 1.14.13.- | EC180200_RS03620 | -
2,3-dihydroxycinnamate 1,2-dioxygenase | 2,3-dihydroxicinnamic acid + O2 => H+ + 2-hydroxy-6-ketononatrienedioate | cytosol | 1.13.11.16 | EC180200_RS03625 | -
2-hydroxy-6-ketononotrienedioate hydrolase | H2O + 2-hydroxy-6-ketononatrienedioate => Fumarate + H+ + 2-Oxopent-4-enoate | cytosol | 3.7.1.14 | EC180200_RS03630 | -
2-oxopent-4-enoate hydratase | H2O + 2-Oxopent-4-enoate => 4-Hydroxy-2-oxopentanoate | cytosol | 4.2.1.80 | EC180200_RS03635 or WP_000160724.1 | -
4-hydroxy-2-oxopentanoate aldolase | 4-Hydroxy-2-oxopentanoate => Acetaldehyde + Pyruvate | cytosol | 4.1.3.39 | (WP_001013499.1 or EC180200_RS03645) or (EC180200_RS03645 or WP_001013499.1) | -
3-(3-hydroxy-phenyl)propionate hydroxylase | 3-(3-hydroxy-phenyl)propionate + H+ + NADH + O2 => 3-(2,3-Dihydroxyphenyl)propanoate + H2O + NAD+ | cytosol | 1.14.13.- | EC180200_RS03620 | -
2,3-dihydroxypheylpropionate 1,2-dioxygenase | 3-(2,3-Dihydroxyphenyl)propanoate + O2 => H+ + 2-Hydroxy-6-oxonona-2,4-diene-1,9-dioate | cytosol | 1.13.11.16 | EC180200_RS03625 | -
2-hydroxy-6-ketonona-2,4-dienedioic acid hydrolase | H2O + 2-Hydroxy-6-oxonona-2,4-diene-1,9-dioate => H+ + 2-Oxopent-4-enoate + Succinate | cytosol | 3.7.1.- | EC180200_RS03630 | -
Cinnamate dioxygenase | trans-Cinnamate + H+ + NADH + O2 => cis-3-(3-carboxyethenyl)-3,5-cyclohexadiene-1,2-diol + NAD+ | cytosol | 1.14.12.19, 1.14.12.- | EC180200_RS15310 or EC180200_RS15315 | -
2,3-dihydroxycinnamate dehydrogenase | cis-3-(3-carboxyethenyl)-3,5-cyclohexadiene-1,2-diol + NAD+ => 2,3-dihydroxicinnamic acid + H+ + NADH | cytosol | 1.3.1.87 | EC180200_RS15325 | -
3-deoxy-D-arabino-heptulosonate 7-phosphate synthetase | D-Erythrose 4-phosphate + H2O + Phosphoenolpyruvate => 2-Dehydro-3-deoxy-D-arabino-heptonate 7-phosphate + phosphate | cytosol | 4.1.2.15 | (EC180200_RS15660 or EC180200_RS05625 or EC180200_RS11075) and unknown genes | -
3-dehydroquinate synthase | 2-Dehydro-3-deoxy-D-arabino-heptonate 7-phosphate => 3-Dehydroquinate + phosphate | cytosol | 4.2.3.4 | EC180200_RS20015 or WP_000439850.1 | -
3-dehydroquinate dehydratase, irreversible | 3-Dehydroquinate => 3-Dehydroshikimate + H2O | cytosol | 4.2.1.10 | EC180200_RS11010 | -
shikimate dehydrogenase | 3-Dehydroshikimate + H+ + NADPH <=> NADP+ + Shikimate | cytosol | 1.1.1.25 | EC180200_RS19730 or EC180200_RS11005 or WP_000451211.1 or WP_000383460.1 | -
shikimate:NAD+ 3-oxidoreductase | NAD+ + Shikimate <=> 3-Dehydroshikimate + H+ + NADH | cytosol | - | WP_000383460.1 | -
shikimate kinase | ATP + Shikimate => ADP + H+ + Shikimate 5-phosphate | cytosol | 2.7.1.71 | 1116104.3.3810_1.peg | -
3-phosphoshikimate 1-carboxyvinyltransferase | Phosphoenolpyruvate + Shikimate 5-phosphate <=> 5-O-(1-Carboxyvinyl)-3-phosphoshikimate + phosphate | cytosol | 2.5.1.19 | 1116104.3.1257_6.peg | -
chorismate synthase | 5-O-(1-Carboxyvinyl)-3-phosphoshikimate => chorismate + phosphate | cytosol | 4.2.3.5 | 1116104.3.2700_9.peg | -
chorismate mutase | chorismate => Prephenate | cytosol | 5.4.99.5 | 1116104.3.2971_10_13.peg or 1116104.3.2972_10_23.peg or 1116104.3.757_10.peg | -
L-arogenate aminotransferase | L-Arogenate + 2-Oxoglutarate <=> L-glutamate + Prephenate | cytosol | - | WP_001709298.1 or EC180200_RS18625 | -
3,4-Dihydroxy-L-phenylalanine:2-oxoglutarate aminotransferase | 2 L-dopa + 2 2-Oxoglutarate <=> 2 3-(4-hydroxyphenyl)pyruvate + 2 L-glutamate + O2 | cytosol | - | WP_000057127.1 | -
Phenylalanine Transaminase | 2-Oxoglutarate + L-phenylalanine <=> L-glutamate + keto-phenylpyruvate | cytosol | 2.6.1.1, 2.6.1.42, 2.6.1.5, 2.6.1.57, 2.6.1.58, 2.6.1.9 | 1116104.3.1278_21.peg or 1116104.3.2391_20.peg or 1116104.3.4531_16.peg or 1116104.3.4865_21.peg | -
Phenylpyruvate:Oxygen Oxidoreductase (Hydroxylating, Decarboxylating) | O2 + keto-phenylpyruvate => 2-Hydroxyphenylacetate + CO2 | cytosol | 1.13.11.27 | EC180200_RS24650 or EC180200_RS24650 | -
L-arogenate:2-oxoglutarate aminotransferase | L-Arogenate + Oxaloacetate <=> L-aspartate + Prephenate | cytosol | 2.6.1.57 | 1116104.3.1278_21.peg or 1116104.3.2391_20.peg or 1116104.3.4531_16.peg or 1116104.3.4865_21.peg | -
prephenate dehydratase | H+ + Prephenate => CO2 + H2O + keto-phenylpyruvate | cytosol | 4.2.1.51 | 1116104.3.2971_10_13.peg | -
L-quinate:NADP+ 3-oxidoreductase | NADP+ + Quinate <=> 3-Dehydroquinate + H+ + NADPH | cytosol | - | WP_000383460.1 | -
Quinate:NAD+ 5-oxidoreductase | NAD+ + Quinate <=> 3-Dehydroquinate + H+ + NADH | cytosol | - | WP_000383460.1 | -
Melilotate 3-monooxygenase | H+ + Melilotate + NADH + O2 => 3-(2,3-Dihydroxyphenyl)propanoate + H2O + NAD+ | cytosol | 1.14.13.4 | EC180200_RS03620 | -
L-Phenylalanine Carboxy-Lyase | H+ + L-phenylalanine => CO2 + 2-phenylethanamine | cytosol | 4.1.1.28, 4.1.1.53 | WP_001005579.1 or EC180200_RS23345 | -
Phenylpropanoate Dioxygenase | H+ + NADH + O2 + Phenylpropanoate => cis-3-(3-carboxyethyl)-3,5-cyclohexadiene-1,2-diol + NAD+ | cytosol | 1.14.12.19 | EC180200_RS15310 or EC180200_RS15315 or (EC180200_RS15320 and EC180200_RS15330) | -
2,3-dihydroxyphenylpropionate dehydrogenase | cis-3-(3-carboxyethyl)-3,5-cyclohexadiene-1,2-diol + NAD+ => 3-(2,3-Dihydroxyphenyl)propanoate + H+ + NADH | cytosol | 1.3.1.87 | EC180200_RS15325 | -
Phenylacetaldehyde:NAD+ Oxidoreductase Phenylalanine Metabolism Styrene Degradation | H2O + NAD+ + phenylacetaldehyde => 2 H+ + NADH + phenylacetate | cytosol | 1.2.1.5 | EC180200_RS09405 or WP_001390173.1 | -
Phenylacetate Coenzyme A Ligase | ATP + CoA + phenylacetate => AMP + phenylacetyl-CoA(4-) + Diphosphate | cytosol | 6.2.1.30 | EC180200_RS09470 | -
predicted multicomponent oxygenase/reductase subunit for phenylacetic acid degradation | H2O + O2 + phenylacetyl-CoA(4-) => cis-dihydrodiol derivative of phenylacetyl-CoA | cytosol | 1.14.13.149 | - | -
Beta-ketoadipyl-CoA thiolase | CoA + cis-dihydrodiol derivative of phenylacetyl-CoA + H2O => Acetyl-CoA + 3-hydroxyadipyl-CoA | cytosol | 2.3.1.16 | - | -

Genes: EC180200_RS03620, 1116104.3.2971_10_13.peg, 1116104.3.2972_10_23.peg, 1116104.3.757_10.peg, 1116104.3.2700_9.peg, EC180200_RS15310, EC180200_RS15315, EC180200_RS15660, EC180200_RS05625, EC180200_RS11075, EC180200_RS15325, EC180200_RS03625, WP_000057127.1, EC180200_RS20015, WP_000439850.1, EC180200_RS11010, EC180200_RS03630, WP_001013499.1, EC180200_RS03645, WP_001709298.1, EC180200_RS18625, 1116104.3.1278_21.peg, 1116104.3.2391_20.peg, 1116104.3.4531_16.peg, 1116104.3.4865_21.peg, EC180200_RS03635, WP_000160724.1, EC180200_RS09470, WP_001005579.1, EC180200_RS23345, EC180200_RS24650, EC180200_RS15320, EC180200_RS15330, 1116104.3.1257_6.peg, WP_000383460.1, EC180200_RS19730, EC180200_RS11005, WP_000451211.1, 1116104.3.3810_1.peg, EC180200_RS09405, WP_001390173.1